Histidine metabolism in an organism or community that the file does not name
Subsystem of SRR9222236.asm1 (Gibbons-Lab/2021_microbiome_course_data), a genome-scale metabolic model of an organism or community that the file does not name. It holds 11 reactions and 5 genes.
The model file names no subsystems; reactions are grouped by the subsystem or pathway that their identifiers have in BiGG, VMH, KEGG or MetaCyc, so a group may be only a fragment of its pathway.

1. Imidazoleglycerol-phosphate dehydratase, EC 4.2.1.19
   D-erythro-1-(Imidazol-4-yl)glycerol 3-phosphate → H2O + 3-(Imidazol-4-yl)-2-oxopropyl phosphate  (cytosol)

2. Histidinol-phosphate transaminase, EC 2.6.1.9
   L-Glutamate + 3-(Imidazol-4-yl)-2-oxopropyl phosphate → 2-Oxoglutarate + L-Histidinol phosphate  (cytosol)
   Genes: k79_68_60 or k79_83_50

3. Histidinol-phosphatase, EC 3.1.3.15
   H2O + L-Histidinol phosphate → L-Histidinol + Phosphate  (cytosol)
   Genes: k79_17_3

4. Histidinol dehydrogenase, cytosol, EC 1.1.1.23
   H2O + L-Histidinol + 2 NAD+ → 3 H+ + L-Histidine + 2 NADH  (cytosol)

5. Histidase r, EC 4.3.1.3
   L-Histidine → Ammonium + Urocanate  (cytosol)

6. Urocanase, EC 4.2.1.49
   H2O + Urocanate → 4-Imidazolone-5-propanoate  (cytosol)

7. Phosphoribosylpyrophosphate synthetase, EC 2.7.6.1
   ATP + Alpha-D-Ribose 5-phosphate ⇌ AMP + H+ + 5-Phospho-alpha-D-ribose 1-diphosphate  (cytosol)
   Genes: k79_100_17

8. ATP phosphoribosyltransferase, EC 2.4.2.17
   ATP + 5-Phospho-alpha-D-ribose 1-diphosphate → Diphosphate + 1-(5-Phosphoribosyl)-ATP  (cytosol)

9. Phosphoribosyl-ATP pyrophosphatase, EC 3.6.1.31
   H2O + 1-(5-Phosphoribosyl)-ATP → H+ + Diphosphate + 1-(5-Phosphoribosyl)-AMP  (cytosol)
   Genes: k79_64_17

10. Phosphoribosyl-AMP cyclohydrolase, EC 3.5.4.19
   H2O + 1-(5-Phosphoribosyl)-AMP → 1-(5-Phosphoribosyl)-5-[(5-phosphoribosylamino)methylideneamino]imidazole-4-carboxamide  (cytosol)

11. 1-(5-phosphoribosyl)-5-[(5-phosphoribosylamino)methylideneamino)imidazole-4-carboxamide isomerase, EC 5.3.1.16
   1-(5-Phosphoribosyl)-5-[(5-phosphoribosylamino)methylideneamino]imidazole-4-carboxamide ⇌ 5-[(5-phospho-1-deoxyribulos-1-ylamino)methylideneamino]-1-(5-phosphoribosyl)imidazole-4-carboxamide  (cytosol)